SRR9275402.asm1 (Gibbons-Lab/2021_microbiome_course_data): Alanine and Aspartate Metabolism
Organism: an organism or community that the file does not name
9 reactions and 15 genes.
The model file names no subsystems; reactions are grouped by the subsystem or pathway that their identifiers have in BiGG, VMH, KEGG or MetaCyc, so a group may be only a fragment of its pathway.

- L-Alanine <-> D-Alanine in the cytosol. Alanine racemase (EC 5.1.1.1), encoded by k141_289_24 or k141_372_319.
- 2-Oxoglutarate + L-Alanine <-> L-Glutamate + Pyruvate in the cytosol. L-alanine transaminase (EC 2.6.1.2), encoded by k141_247_49 or k141_289_169 or k141_289_21 or k141_357_19.
- 2-Oxoglutarate + L-Aspartate <-> L-Glutamate + Oxaloacetate in the cytosol. Aspartate transaminase (EC 2.6.1.1), encoded by k141_247_49 or k141_250_51 or k141_289_21 or k141_357_19.
- L-Asparagine + H2O -> L-Aspartate + Ammonium in the periplasm. L-asparaginase (EC 3.5.1.1, 3.5.1.38, 3.5.5.4), encoded by k141_248_27 or k141_390_172.
- L-Asparagine + H2O -> L-Aspartate + Ammonium in the cytosol. L-asparaginase (EC 3.5.1.1, 3.5.1.38, 3.5.5.4), encoded by k141_248_27 or k141_357_72 or k141_390_172 or k141_463_35.
- L-Aspartate + ATP + L-Glutamine + H2O -> AMP + L-Asparagine + L-Glutamate + H+ + Diphosphate in the cytosol. Asparagine synthase (glutamine-hydrolysing) (EC 6.3.5.4), encoded by k141_289_173 or k141_463_35.
- L-Aspartate + ATP + Ammonium -> AMP + L-Asparagine + H+ + Diphosphate in the cytosol. Asparagine synthetase (EC 6.3.1.1, 6.3.5.4), encoded by k141_289_173 or k141_354_29 or k141_390_172.
- L-Aspartate + H2O + O2 -> Hydrogen peroxide + Ammonium + Oxaloacetate in the cytosol. L-aspartate oxidase (EC 1.4.3.16, 1.4.3.2), encoded by k141_23_232.
- L-Aspartate -> Fumarate + Ammonium in the cytosol. L-aspartase (EC 4.3.1.1), encoded by k141_289_36.

Genes: k141_289_24, k141_372_319, k141_247_49, k141_289_169, k141_289_21, k141_357_19, k141_248_27, k141_357_72, k141_390_172, k141_463_35, k141_289_173, k141_354_29, k141_23_232, k141_289_36, k141_250_51